Degradation of aromatic compounds - Polaribacter pectinis
KEGG pathway ppec01220
Organism: Polaribacter pectinis (Prokaryotes > Bacteria > Bacteroidota > Polaribacter)
Projected from a reference pathway through KEGG orthologs, so not all of it need apply to this organism.
Only part of this genome's gene assignments is listed here.
Class: Pathway map

Microorganisms are known to be capable of degrading diverse chemical substances including man-made chemicals in the environment that are mostly aromatic compounds. This diagram illustrates combination patterns of reaction modules for biodegradation of aromatic compounds, consisting of three main types of ring dihydroxylation modules, followed by meta- or ortho-cleavage modules, together with an optional preprocessing module for converting methyl group to carboxyl group on the aromatic ring.

Reactions
- 2-Hydroxymuconate semialdehyde => 2-Hydroxymuconate. 2-Hydroxymuconate semialdehyde + NAD+ + H2O <=> 2-Hydroxymuconate + NADH + H+ (R02762, EC 1.2.1.85). Catalysed by aminomuconate-semialdehyde/2-hydroxymuconate-6-semialdehyde dehydrogenase: H9W90_08155.
- 2-Hydroxy-5-methyl-cis,cis-muconic semialdehyde => 2-Hydroxy-5-methyl-cis,cis-muconate. 2-Hydroxy-5-methyl-cis,cis-muconic semialdehyde + NAD+ + H2O <=> 2-Hydroxy-5-methyl-cis,cis-muconate + NADH + H+ (R05353, EC 1.2.1.85). Catalysed by aminomuconate-semialdehyde/2-hydroxymuconate-6-semialdehyde dehydrogenase: H9W90_08155.
